One subsystem of GCA_001729785.1 (dienerlab/2026_strain_course), a genome-scale metabolic model of an organism or community that the file does not name: 5 reactions and 3 genes.

reaction | equation | compartment | EC | gene rule | PMID
alpha,alpha-Trehalose glucohydrolase | H2O + TRHL -> 2 D-Glucose | cytosol | 3.2.1.28 | CP017183_1_2524 or CP017183_1_4085 | -
D-glucose 1-epimerase | D-Glucose <-> beta-D-Glucose | cytosol | 5.1.3.3 | CP017183_1_1262 | -
aldose-1-epimerase | beta D-Galactose <-> Galactose | cytosol | 5.1.3.3 | CP017183_1_1262 | -
R06103 | H2O + TRHL -> 2 ALPHA-D-GLUCOSE | cytosol | 3.2.1.28 | CP017183_1_2524 or CP017183_1_4085 | -
Trehalase | H2O + TRHL -> 2 beta-D-Glucose | cytosol | 3.2.1.28 | CP017183_1_2524 or CP017183_1_4085 | -

Genes: CP017183_1_2524, CP017183_1_4085, CP017183_1_1262

Subsystem: trehalose degradation VI (periplasmic)